One subsystem of AGORA2 Escherichia coli H263, a genome-scale metabolic model of Escherichia coli H263, version 2.01: 20 reactions and 17 genes.

1. 1-deoxy-D-xylulose 5-phosphate synthase, EC 4.1.3.37
   Glyceraldehyde 3-phosphate + H+ + Pyruvate -> CO2 + 1-deoxy-D-xylulose 5-phosphate  (cytosol)
   Genes: 656390.3.199.peg

2. 1-deoxy-D-xylulose reductoisomerase, reversible, EC 1.1.1.267
   1-deoxy-D-xylulose 5-phosphate + H+ + NADPH <-> 2-C-methyl-D-erythritol 4-phosphate + NADP+  (cytosol)
   Genes: ERLG_RS06685 or WP_000811911.1

3. 2-C-methyl-D-erythritol 4-phosphate cytidylyltransferase, EC 2.7.7.60
   2-C-methyl-D-erythritol 4-phosphate + CTP + H+ -> 4-(cytidine 5-diphospho)-2-C-methyl-D-erythritol + Diphosphate  (cytosol)
   Genes: ERLG_RS16360 or WP_000246149.1

4. 4-(cytidine 5-diphospho)-2-C-methyl-D-erythritol kinase, EC 2.7.1.148
   4-(cytidine 5-diphospho)-2-C-methyl-D-erythritol + ATP -> 2-phospho-4-(cytidine 5-diphospho)-2-C-methyl-D-erythritol + ADP + H+  (cytosol)
   Genes: ERLG_RS01330

5. 2-C-methyl-D-erythritol 2,4-cyclodiphosphate synthase, EC 4.6.1.12
   2-phospho-4-(cytidine 5-diphospho)-2-C-methyl-D-erythritol -> 2-C-methyl-D-erythritol 2,4-cyclodiphosphate + CMP  (cytosol)
   Genes: WP_001219247.1 or ERLG_RS16355

6. 2C-methyl-D-erythritol 2,4 cyclodiphosphate dehydratase, EC 1.17.7.1
   2-C-methyl-D-erythritol 2,4-cyclodiphosphate + NADH -> 1-hydroxy-2-methyl-2-(E)-butenyl 4-diphosphate + H2O + NAD+  (cytosol)
   Genes: ERLG_RS09630

7. 1-hydroxy-2-methyl-2-(E)-butenyl 4-diphosphate reductase (dmpp), EC 1.17.1.2
   1-hydroxy-2-methyl-2-(E)-butenyl 4-diphosphate + H+ + NADH -> Dimethylallyl diphosphate + H2O + NAD+  (cytosol)
   Genes: ERLG_RS07405 or WP_001166403.1

8. Dimethylallyl-diphosphate:aspulvinone-E dimethylallyltransferase
   Aspulvinone E + 2 Dimethylallyl diphosphate <-> Aspulvinone H + 2 Diphosphate  (cytosol)
   Genes: ERLG_RS03470

9. 4-hydroxy-3-methylbut-2-enyl diphosphate reductase (NADP), reversible, EC 1.17.1.2
   1-hydroxy-2-methyl-2-(E)-butenyl 4-diphosphate + H+ + NADPH <-> Dimethylallyl diphosphate + H2O + NADP+  (cytosol)
   Genes: ERLG_RS07405 or WP_001166403.1

10. dimethylallyl-diphosphate:leachianone-G 2-dimethylallyltransferase
   Dimethylallyl diphosphate + Leachianone G <-> Diphosphate + Sophoraflavanone G  (cytosol)
   Genes: ERLG_RS08805

11. dimethylallyl-diphosphate:naringenin 8-dimethylallyltransferase
   Dimethylallyl diphosphate + Naringenin <-> Flavaprenin + Diphosphate  (cytosol)
   Genes: ERLG_RS03060 or WP_001305044.1

12. 1-hydroxy-2-methyl-2-(E)-butenyl 4-diphosphate reductase (ipdp), EC 1.17.1.2
   1-hydroxy-2-methyl-2-(E)-butenyl 4-diphosphate + H+ + NADH -> H2O + Isopentenyl diphosphate + NAD+  (cytosol)
   Genes: WP_001166403.1 or ERLG_RS07405

13. geranylgeranyltranstransferase, EC 2.5.1.81
   2-trans,6-trans,10-trans-geranylgeranyl diphosphate(3-) + Isopentenyl diphosphate -> all-trans-Pentaprenyl diphosphate + Diphosphate  (cytosol)
   Genes: ERLG_RS19320

14. trans-pentaprenyltranstransferase, EC 2.5.1.90
   Isopentenyl diphosphate + all-trans-Pentaprenyl diphosphate -> all-trans-Hexaprenyl diphosphate + Diphosphate  (cytosol)
   Genes: ERLG_RS19320

15. trans-hexaprenyltranstransferase, EC 2.5.1.30
   all-trans-Hexaprenyl diphosphate + Isopentenyl diphosphate -> all-trans-Heptaprenyl diphosphate + Diphosphate  (cytosol)
   Genes: ERLG_RS19320

16. all-trans-Heptaprenyltransferase, EC 2.5.1.90
   all-trans-Heptaprenyl diphosphate + Isopentenyl diphosphate -> all-trans-Octaprenyl diphosphate + Diphosphate  (cytosol)
   Genes: ERLG_RS19320

17. prenyl transferase, EC 2.5.1.30
   Farnesyl diphosphate + 4 Isopentenyl diphosphate -> all-trans-Heptaprenyl diphosphate + 4 Diphosphate  (cytosol)

18. isopentenyl-diphosphateNAD(P)+ oxidoreductase, EC 1.17.1.2
   1-hydroxy-2-methyl-2-(E)-butenyl 4-diphosphate + H+ + NADPH -> H2O + Isopentenyl diphosphate + NADP+  (cytosol)
   Genes: WP_001166403.1 or ERLG_RS07405

19. S-prenyl-L-cysteine:oxygen oxidoreductase
   H2O + O2 + Prenyl-L-cysteine -> L-cysteine + Hydrogen peroxide + Prenal  (cytosol)
   Genes: WP_001305659.1

20. solanesyl-diphosphate:4-hydroxybenzoate nonaprenyltransferase
   4-hydroxybenzoate + all-trans-Nonaprenyl diphosphate; solanesyl diphosphate <-> Nonaprenyl-4-hydroxybenzoate + Diphosphate  (cytosol)
   Genes: ERLG_RS03470

Subsystem: Terpenoid backbone biosynthesis